workspaceFinalTests12thSep (franciscozorrilla/Chalmers-iGEM2018): Vitamin B12 metabolism
Organism: an organism or community that the file does not name
3 reactions and 2 genes.

1. HMR_8613
   2 aquacob(III)alamin + H+ + NADH => 2 cob(II)alamin + 2 H2O + NAD+  (system)

2. HMR_8615, EC 2.5.1.17
   ATP + cob(II)alamin + H+ <=> cob(I)alamin + triphosphate  (system)
   Genes: MMAB or MMAA

3. HMR_8616, EC 2.5.1.17
   ATP + cob(I)alamin + H+ <=> cobamide-coenzyme + triphosphate  (system)
   Genes: MMAB or MMAA

Genes: MMAB, MMAA